Reactions with no subsystem in an organism or community that the file does not name
Subsystem of MegaModel for ASV00899;seqs=17749;samples=236 from 1 members (ModelSEED/MicrobiomeNotebooks), a genome-scale metabolic model of an organism or community that the file does not name. It holds 5 reactions and 4 genes.

reaction | equation | compartment | EC | gene rule | PMID
Stearoyl-glycerol-3-phosphate O-acyltransferase | Glycerol 3-phosphate + Stearoyl-CoA (n-C18:0CoA) → 1-octadecanoyl-sn-glycerol 3-phosphate + Coenzyme A | cytosol | - | g.209880.CDS.1437 and g.209880.CDS.1323 | -
thymidine kinase GTPThymidine | GTP + Thymidine → dTMP + GDP + proton | cytosol | 2.7.1.21 | - | -
biomass103 | 0.0079397 10-Formyltetrahydrofolate + 0.0079397 2-Demethylmenaquinone 8 + 0.0079397 5-Methyltetrahydrofolate + 0.0079397 acyl carrier protein + 0.0018061 Peptidoglycan polymer (n subunits) + 0.0079397 Adenosylcobalamin + 0.0018061 Anteisoheptadecanoyllipoteichoic acid (n=24), linked, unsubstituted + 0.0018061 Anteisoheptadecanoyllipoteichoic acid (n=24), linked, N-acetyl-D-glucosamine + 0.0018061 Anteisoheptadecanoyllipoteichoic acid (n=24), linked, D-alanine substituted + 0.0018061 Anteisoheptadecanoyllipoteichoic acid (n=24), linked, glucose substituted + 0.26756 L-alanine + 0.0079397 S-Adenosyl-L-methionine + 0.1934 L-arginine + 0.14833 L-asparagine + 0.14833 L-aspartate + 41.2914 ATP + 0.0079397 calcium(2+) + 0.0079397 Chloride + 0.0085871 cardiolipin (tetraoctadecanoyl, n-C18:0) + 0.0085871 cardiolipin (14-methyl-hexadecanoyl, anteiso-C17) + 0.0085871 cardiolipin (15-methyl-hexadecanoyl, iso-C17) + 0.0079397 Coenzyme A + 0.0079397 Co2+ + 0.026124 CTP + 0.0079397 Cu2+ + 0.056954 L-cysteine + 0.016688 dATP + 0.010189 dCTP + 0.010189 dGTP + DNA replication + 0.016688 dTTP + 0.0079397 Flavin adenine dinucleotide oxidized + 0.0079397 Fe2+ + 0.0079397 Fe3+ + 0.26101 L-glutamine + 0.26101 L-glutamate + 0.40933 Glycine + 0.0018061 glycerol teichoic acid (n=45), linked, unsubstituted + 0.0018061 glycerol teichoic acid (n=45), linked, D-ala substituted + 0.0018061 glycerol teichoic acid (n=45), linked, glucose substituted + 0.0079397 Reduced glutathione + 0.042403 GTP + 41.257 proton + 0.081948 L-histidine + 0.0018061 Isoheptadecanoyllipoteichoic acid (n=24), linked, unsubstituted + 0.0018061 Isoheptadecanoyllipoteichoic acid (n=24), linked, N-acetyl-D-glucosamine + 0.0018061 Isoheptadecanoyllipoteichoic acid (n=24), linked, D-alanine substituted + 0.0018061 Isoheptadecanoyllipoteichoic acid (n=24), linked, glucose substituted + 0.27043 L-isoleucine + 0.0079397 potassium + 0.34746 L-leucine + 0.3237 L-lysine + 0.1135 L-methionine + 0.0079397 magnesium + 0.0079397 Mn2+ + 0.0079397 Menaquinone 8 + 0.0079397 Nicotinamide adenine dinucleotide + 0.0079397 Nicotinamide adenine dinucleotide phosphate + 0.0085871 phosphatidylethanolamine (dioctadecanoyl, n-C18:0) + 0.0085871 Phosphatidylethanolamine (14-methyl-hexadecanoyl, anteiso-C17) + 0.0085871 Phosphatidylethanolamine (15-methyl-hexadecanoyl, iso-C17) + 0.0085871 Phosphatidylglycerol (dioctadecanoyl, n-C18:0) + 0.0085871 Phosphatidylglycerol (14-methyl-hexadecanoyl, anteiso-C17) + 0.0085871 Phosphatidylglycerol (15-methyl-hexadecanoyl, iso-C17) + 0.17619 L-phenylalanine + 0.0079397 Protoheme + 0.16103 L-proline + Protein biosynthesis + 0.0079397 Putrescine + 0.0079397 Pyridoxal 5-phosphate + 0.0079397 Ubiquinone-8 + 0.0079397 Riboflavin + RNA transcription + 0.21675 L-serine + 0.0079397 Siroheme + 0.0079397 sulfate + 0.0079397 Spermidine + 0.0018061 Stearoyllipoteichoic acid (n=24), linked, unsubstituted + 0.0018061 Stearoyllipoteichoic acid (n=24), linked, N-acetyl-D-glucosamine + 0.0018061 Stearoyllipoteichoic acid (n=24), linked, D-alanine substituted + 0.0018061 Stearoyllipoteichoic acid (n=24), linked, glucose substituted + 0.0018061 minor teichoic acid (acetylgalactosamine glucose phosphate, n=30) + 0.0079397 5,6,7,8-Tetrahydrofolate + 0.0079397 Thiamine diphosphate + 0.18684 L-threonine + 0.054496 L-tryptophan + 0.11104 L-tyrosine + 0.0018061 Undecaprenyl diphosphate + 0.028225 UTP + 0.30772 L-valine + 0.0079397 Zinc → 0.0072242 Peptidoglycan polymer (n-1 subunits) + 41.257 ADP + 0.0079397 apoprotein + Produced biomass + 0.0079397 Cobinamide + 0.0079397 5,6-Dimethylbenzimidazole + 45.354 Water + 41.2491 hydrogenphosphate + 0.1849 Diphosphate | cytosol | - | - | -
O-Acetyl-L-homoserine acetate-lyase | Reduced thioredoxin + thiosulfate(2-) + O-Acetyl-L-homoserine ⇌ Sulfite + Oxidized thioredoxin + Acetate + proton + L-homocysteine | cytosol | 2.5.1.49 | g.209880.CDS.524 | -
Peptide-methionine thioredoxin-disulfide S-oxidoreductase | Peptide-L-methionine + Water + Oxidized thioredoxin ⇌ Peptide-L-methionine (R)-S-oxide + Reduced thioredoxin | cytosol | - | g.209880.CDS.206 | -